Lactobacillus backii strain TMW 1.1989 (Tjmoutinho/Lactobacillus): Glycolysis / Gluconeogenesis
Organism: Loigolactobacillus backii
19 reactions and 25 genes.
The model file names no subsystems; reactions are grouped by the subsystem or pathway that their identifiers have in BiGG, VMH, KEGG or MetaCyc, so a group may be only a fragment of its pathway.

1. ATP:oxaloacetate carboxy-lyase (transphosphorylating;phosphoenolpyruvate-forming) (rxn00247_c), EC 4.1.1.49
   ATP + Oxaloacetate → ADP + CO2 + Phosphoenolpyruvate  (cytosol)
   Genes: 375175_._20_._peg_._1761

2. ITP:oxaloacetate carboxy-lyase (adding ITP; phosphoenolpyruvate-forming) (rxn00519_c), EC 4.1.1.32
   Oxaloacetate + ITP ⇌ CO2 + Phosphoenolpyruvate + IDP  (cytosol)
   Genes: 375175_._20_._peg_._2041

3. ATP:pyruvate 2-O-phosphotransferase (rxn00148_c), EC 2.7.1.40
   ATP + Pyruvate ⇌ ADP + Phosphoenolpyruvate + H+  (cytosol)
   Genes: 375175_._20_._peg_._1809

4. 2-phospho-D-glycerate hydro-lyase (phosphoenolpyruvate-forming) (rxn00459_c), EC 4.2.1.11
   2-Phospho-D-glycerate ⇌ H2O + Phosphoenolpyruvate  (cytosol)
   Genes: 375175_._20_._peg_._83 or 375175_._20_._peg_._955

5. Salicin 6-phosphate glucohydrolase (rxn03482_c), EC 3.2.1.86
   H2O + Salicin-6P → beta-D-Glucose 6-phosphate + Saligenin  (cytosol)
   Genes: 375175_._20_._peg_._444 or 375175_._20_._peg_._444

6. beta-D-Glucose 6-phosphate ketol-isomerase (rxn02380_c), EC 5.3.1.9
   beta-D-Glucose 6-phosphate ⇌ D-fructose-6-phosphate  (cytosol)
   Genes: 375175_._20_._peg_._2246

7. ATP:beta-D-glucose 6-phosphotransferase (rxn01169_c), EC 2.7.1.1, 2.7.1.2
   ATP + beta-D-Glucose ⇌ ADP + H+ + beta-D-Glucose 6-phosphate  (cytosol)
   Genes: 375175_._20_._peg_._1699 or 375175_._20_._peg_._1701

8. alpha-D-Glucose 6-phosphate ketol-isomerase (rxn01977_c), EC 5.1.3.15, 5.3.1.9
   D-glucose-6-phosphate ⇌ beta-D-Glucose 6-phosphate  (cytosol)
   Genes: 375175_._20_._peg_._2246

9. D-Glyceraldehyde-3-phosphate:NAD+ oxidoreductase(phosphorylating) (rxn00781_c), EC 1.2.1.12, 1.2.1.59
   NAD + Phosphate + Glyceraldehyde3-phosphate ⇌ NADH + H+ + 1,3-Bisphospho-D-glycerate  (cytosol)
   Genes: 375175_._20_._peg_._2318

10. ATP:3-phospho-D-glycerate 1-phosphotransferase (rxn01100_c), EC 2.7.2.3
   ATP + 3-Phosphoglycerate ⇌ ADP + 1,3-Bisphospho-D-glycerate  (cytosol)
   Genes: 375175_._20_._peg_._2317

11. 3-phospho-D-glycerate 1,2-phosphomutase (rxn01216_c), EC 5.4.2.1, 5.4.2.4
   H+ + 1,3-Bisphospho-D-glycerate ⇌ DPG  (cytosol)
   Genes: 375175_._20_._peg_._2332

12. GTP:oxaloacetate carboxy-lyase (adding GTP;phosphoenolpyruvate-forming) (rxn00305_c), EC 4.1.1.32
   Oxaloacetate + GTP → CO2 + GDP + Phosphoenolpyruvate  (cytosol)
   Genes: 375175_._20_._peg_._2041

13. (S)-Lactate:NAD+ oxidoreductase (rxn00499_c), EC 1.1.1.27
   NAD + L-Lactate ⇌ NADH + Pyruvate + H+  (cytosol)
   Genes: (375175_._20_._peg_._1913 or 375175_._20_._peg_._357 or 375175_._20_._peg_._59) or (375175_._20_._peg_._1913 or 375175_._20_._peg_._357 or 375175_._20_._peg_._59)

14. pyruvate:thiamin diphosphate acetaldehydetransferase (decarboxylating) (rxn00011_c), EC 1.2.4.1, 2.2.1.6, 4.1.1.1
   Pyruvate + TPP + H+ → CO2 + 2-Hydroxyethyl-ThPP  (cytosol)
   Genes: (375175_._20_._peg_._350 and 375175_._20_._peg_._351) or 375175_._20_._peg_._1284

15. D-glyceraldehyde-3-phosphate aldose-ketose-isomerase (rxn00747_c), EC 5.3.1.1
   Glyceraldehyde3-phosphate ⇌ Glycerone-phosphate  (cytosol)
   Genes: 375175_._20_._peg_._2316

16. Arbutin 6-phosphate glucohydrolase (rxn03481_c), EC 3.2.1.86
   H2O + Arbutin-6P → Quinol + beta-D-Glucose 6-phosphate  (cytosol)
   Genes: 375175_._20_._peg_._444 or 375175_._20_._peg_._444

17. 2-Phospho-D-glycerate 2,3-phosphomutase (rxn01106_c), EC 5.4.2.1, 5.4.2.11, 5.4.2.12
   2-Phospho-D-glycerate ⇌ 3-Phosphoglycerate  (cytosol)
   Genes: 375175_._20_._peg_._1357 or 375175_._20_._peg_._199

18. Ethanol:NAD+ oxidoreductase (rxn00543_c), EC 1.1.1.1, 1.1.1.71
   NAD + Ethanol ⇌ NADH + H+ + Acetaldehyde  (cytosol)
   Genes: (375175_._20_._peg_._1262 or 375175_._20_._peg_._1535 or 375175_._20_._peg_._2008) or (375175_._20_._peg_._1262 or 375175_._20_._peg_._1535 or 375175_._20_._peg_._2008)

19. alpha-D-Glucose 1-phosphate 1,6-phosphomutase (rxn00704_c), EC 5.4.2.2, 5.4.2.5
   Glucose-1-phosphate ⇌ D-glucose-6-phosphate  (cytosol)
   Genes: 375175_._20_._peg_._574

Genes: 375175_._20_._peg_._1761, 375175_._20_._peg_._2041, 375175_._20_._peg_._1809, 375175_._20_._peg_._444, 375175_._20_._peg_._2318, 375175_._20_._peg_._2246, 375175_._20_._peg_._1913, 375175_._20_._peg_._357, 375175_._20_._peg_._59, 375175_._20_._peg_._2316, 375175_._20_._peg_._1699, 375175_._20_._peg_._1701, 375175_._20_._peg_._2317, 375175_._20_._peg_._1357, 375175_._20_._peg_._199, 375175_._20_._peg_._1262, 375175_._20_._peg_._1535, 375175_._20_._peg_._2008, 375175_._20_._peg_._350, 375175_._20_._peg_._351, 375175_._20_._peg_._1284, 375175_._20_._peg_._83, 375175_._20_._peg_._955, 375175_._20_._peg_._2332, 375175_._20_._peg_._574